One subsystem of Lactobacillus salivarius strain CCuG45735 (Tjmoutinho/Lactobacillus), a genome-scale metabolic model of Ligilactobacillus salivarius: 3 reactions and 1 gene.
The model file names no subsystems; reactions are grouped by the subsystem or pathway that their identifiers have in BiGG, VMH, KEGG or MetaCyc, so a group may be only a fragment of its pathway.

1. rxn07680, EC 1.1.1.211, 1.1.1.35
   NAD + 3-Hydroxy-OPC8-CoA <=> NADH + H+ + 3-Oxo-OPC8-CoA  (cytosol)
   Genes: 1624__SBML_DOT?SBML_DOT__peg_._1902

2. rxn07688, EC 1.1.1.211, 1.1.1.35
   NAD + 3-Hydroxy-OPC4-CoA <=> NADH + H+ + 3-Oxo-OPC4-CoA  (cytosol)
   Genes: 1624__SBML_DOT?SBML_DOT__peg_._1902

3. rxn07684, EC 1.1.1.211, 1.1.1.35
   NAD + 3-Hydroxy-OPC6-CoA <=> NADH + H+ + 3-Oxo-OPC6-CoA  (cytosol)
   Genes: 1624__SBML_DOT?SBML_DOT__peg_._1902

Subsystem: alpha-Linolenic acid metabolism